Reactions with no subsystem in an organism or community that the file does not name (part 2 of 4)
Subsystem of bin_027 (David-Lee86/min-com-choc), a genome-scale metabolic model of an organism or community that the file does not name. It holds 693 reactions and 656 genes.

- a [1-Cys-peroxiredoxin]-(glutathion-S-yl)-L-cysteine + glutathione → a [1-Cys-peroxiredoxin]-L-cysteine + glutathione disulfide in the cytosol. RXN-20696, no gene assigned.
- an organic hydroperoxide + a [1-Cys-peroxiredoxin]-L-cysteine → a [1-Cys-peroxiredoxin]-S-hydroxy-L-cysteine + an alcohol in the cytosol. RXN-20694, no gene assigned.
- a [glutathione-S-transferase]-L-cysteine + glutathione + an oxidized electron carrier → a [glutathione-S-transferase]-(glutathion-S-yl)-L-cysteine + a reduced two electron carrier in the cytosol. RXN-20697, no gene assigned.
- a 6-methoxy-3-methyl-2-all-trans-polyprenyl-1,4-benzoquinol + dioxygen + a reduced two electron carrier → a 3-demethyubiquinol + H2O + an oxidized electron carrier in the cytosol. 3-demethoxyubiquinol 3-hydroxylase, encoded by bin_027_contig26_96753_97904_+.
- (S)-2-hydroxyglutarate + an oxidized electron carrier ⇌ 2-oxoglutarate + a reduced two electron carrier in the cytosol. 2-hydroxyglutarate dehydrogenase, encoded by bin_027_contig44_61144_62382_+.
- an N1-ethyladenine in DNA + 2-oxoglutarate + dioxygen → an adenine in DNA + acetaldehyde + succinate + CO2 in the cytosol. RXN0-986, encoded by (bin_027_contig20_274647_275255_+) or (bin_027_contig18_6930_7538_-).
- S-adenosyl-L-methionine + an adenine in DNA → S-adenosyl-L-homocysteine + an N6-methyladenine in DNA + H+ in the cytosol. site-specific DNA-methyltransferase (adenine-specific), encoded by bin_027_contig20_197221_198153_+.
- an N1-methyladenine in DNA + 2-oxoglutarate + dioxygen → an adenine in DNA + CO2 + formaldehyde + succinate in the cytosol. RXN-18737, encoded by (bin_027_contig20_274647_275255_+) or (bin_027_contig18_6930_7538_-).
- a methylated nucleobase within DNA + dioxygen + 2-oxoglutarate → a nucleobase within DNA + CO2 + formaldehyde + succinate in the cytosol. DNA oxidative demethylase, encoded by (bin_027_contig20_274647_275255_+) or (bin_027_contig18_6930_7538_-).
- N1-methyladenine + dioxygen + 2-oxoglutarate → adenine + CO2 + formaldehyde + succinate in the cytosol. RXN0-984, encoded by (bin_027_contig20_274647_275255_+) or (bin_027_contig18_6930_7538_-).
- 1-methyl-dAMP + 2-oxoglutarate + dioxygen → dAMP + formaldehyde + succinate + CO2 in the cytosol. RXN-18739, encoded by (bin_027_contig20_274647_275255_+) or (bin_027_contig18_6930_7538_-).
- dAMP + H2O → 2'-deoxyadenosine + phosphate in the cytosol. 2'-Deoxyadenosine 5'-monophosphate phosphohydrolase, encoded by bin_027_contig20_233203_233808_-.
- 2'-deoxyadenosine + 2 hydroxyl radical → 2-oxo-2'-deoxyadenosine + H2O in the cytosol. RXN-15140, no gene assigned.
- 2'-deoxyadenosine + H2O + H+ → 2'-deoxyinosine + ammonium in the cytosol. adenosine deaminase, encoded by (bin_027_contig26_85663_86304_-) or (bin_027_contig43_71971_72378_-) or (bin_027_contig43_72239_72478_-).
- 1-methyl-dATP + 2-oxoglutarate + dioxygen → dATP + formaldehyde + succinate + CO2 in the cytosol. RXN0-7280, encoded by (bin_027_contig20_274647_275255_+) or (bin_027_contig18_6930_7538_-).
- dATP + 2 hydroxyl radical → 2-hydroxy-dATP + H2O in the cytosol. RXN-14290, no gene assigned.
- a [50S ribosomal subunit protein L16]-L-arginine81 + 2-oxoglutarate + dioxygen → a [50S ribosomal subunit protein L16]-(3R)-3-hydroxy-L-arginine81 + succinate + CO2 in the cytosol. RXN0-7090, encoded by bin_027_contig16_8248_9375_+.
- ectoine + 2-oxoglutarate + dioxygen → 5-hydroxyectoine + succinate + CO2 in the cytosol. rxn07840, encoded by bin_027_contig45_3103_3969_+.
- (S)-2-hydroxyglutarate + NAD+ ⇌ 2-oxoglutarate + NADH + H+ in the cytosol. (S)-alpha-hydroxyglutarate dehydrogenase, encoded by bin_027_contig44_61144_62382_+.
- 2-all-trans-hexaprenyl-6-methoxy-3-methyl-1,4-benzoquinol + dioxygen + a reduced two electron carrier → 3-demethylubiquinol-6 + H2O + an oxidized electron carrier in the cytosol. 3-demethoxyubiquinol 3-hydroxylase, encoded by bin_027_contig26_96753_97904_+.
- 2 S-adenosyl-L-methionine + N6-(3-methylbut-2-en-1-yl)-adenosine37 in tRNA + a sulfurated + a reduced two electron carrier → 2-(methylsulfanyl)-N6-prenyladenosine37 in tRNA + S-adenosyl-L-homocysteine + an unsulfurated + 5'-deoxyadenosine + L-methionine + an oxidized electron carrier + 2 H+ in the cytosol. RXN0-5063, encoded by bin_027_contig26_95144_96706_-.
- an [L-cysteine desulfurase]-S-sulfanyl-L-cysteine + an unsulfurated ⇌ an [L-cysteine desulfurase]-L-cysteine + a sulfurated in the cytosol. RXN-12587, no gene assigned.
- an [L-cysteine desulfurase]-S-sulfanyl-L-cysteine + a [ThiI sulfur-carrier protein]-L-cysteine ⇌ an [L-cysteine desulfurase]-L-cysteine + a [ThiI sulfur-carrier protein]-S-sulfanyl-L-cysteine in the cytosol. RXN-14382, no gene assigned.
- 2 S-adenosyl-L-methionine + a [glycine-cleavage complex H protein] N6-octanoyl-L-lysine + 2 a sulfurated + 2 a reduced [2Fe-2S] ferredoxin → a [glycine-cleavage complex H protein] N6-[(R)-lipoyl]-L-lysine + 2 L-methionine + 2 5'-deoxyadenosine + 2 an unsulfurated + 2 an oxidized [2Fe-2S] ferredoxin in the cytosol. RXN-14950, encoded by (bin_027_contig26_77535_78074_-) or (bin_027_contig26_77059_77499_-).
- S-adenosyl-L-methionine + N6-(3-methylbut-2-en-1-yl)-adenosine37 in tRNA + a sulfurated + a reduced two electron carrier → N6-(3-methylbut-2-en-1-yl)-2-thioadenosine37 in tRNA + an unsulfurated + 5'-deoxyadenosine + L-methionine + an oxidized electron carrier + H+ in the cytosol. RXN-14480, no gene assigned.
- S-adenosyl-L-methionine + N6-(3-methylbut-2-en-1-yl)-2-thioadenosine37 in tRNA → 2-(methylsulfanyl)-N6-prenyladenosine37 in tRNA + S-adenosyl-L-homocysteine + H+ in the cytosol. RXN-14481, no gene assigned.
- a sulfurated + hydrogen cyanide → an unsulfurated + thiocyanate + H+ in the cytosol. RXN0-6359, encoded by (bin_027_contig43_45552_46394_+) or (bin_027_contig7_35164_35679_+).
- thiocyanate ⇌ isothiocyanate in the cytosol. RXN-18232, no gene assigned.
- 2 S-adenosyl-L-methionine + a sulfurated + dethiobiotin + 2 a reduced [2Fe-2S] ferredoxin → an unsulfurated + biotin + 2 5'-deoxyadenosine + 2 L-methionine + 2 an oxidized [2Fe-2S] ferredoxin in the cytosol. bioB, encoded by (bin_027_contig26_166976_167350_+) or (bin_027_contig26_166290_166985_+).
- biotin + ATP + H+ → biotinyl-5'-adenylate + diphosphate in the cytosol. RXN0-7192, no gene assigned.
- a [biotin carboxyl-carrier protein]-L-lysine + biotinyl-5'-adenylate → a [biotin carboxyl-carrier protein]-N6-biotinyl-L-lysine + AMP + 2 H+ in the cytosol. RXN-22002, no gene assigned.
- L-cysteine + a carboxy-adenylated-[ThiS sulfur-carrier protein] + a reduced two electron carrier → L-alanine + a thiocarboxylated-[ThiS sulfur-carrier protein] + AMP + an oxidized electron carrier + 2 H+ in the cytosol. RXN-20037, encoded by bin_027_contig43_52367_53581_-.
- L-alanine + UDP-N-acetyl-α-D-muramate + ATP → H+ + UDP-N-acetyl-α-D-muramoyl-L-alanine + phosphate + ADP in the cytosol. UDP-N-acetylmuramate:L-alanine ligase (ADP-forming), encoded by bin_027_contig14_106625_107680_-.
- H+ + pimeloyl-CoA + L-alanine → CO2 + CoA + (8S)-8-amino-7-oxononanoate in the cytosol. 6-Carboxyhexanoyl-CoA:L-alanine C-carboxyhexanoyltransferase, encoded by bin_027_contig26_167347_168498_+.
- a pimeloyl-[acp] + L-alanine + H+ → (8S)-8-amino-7-oxononanoate + CO2 + a soluble [acyl-carrier protein] in the cytosol. RXN-11484, encoded by bin_027_contig26_167347_168498_+.
- an octanoyl-[acp] + [glycine cleavage system lipoyl-carrier protein]-L-lysine ⇌ a [glycine-cleavage complex H protein] N6-octanoyl-L-lysine + a soluble [acyl-carrier protein] + H+ in the cytosol. octanoyl:GcvH transferase, encoded by bin_027_contig26_78167_78844_-.
- a uridine34 in tRNA + a [protein]-S-sulfanyl-L-cysteine + ATP + a reduced two electron carrier → a 2-thiouridine34 in tRNA + a [protein]-L-cysteine + AMP + diphosphate + an oxidized electron carrier + H+ in the cytosol. RXN-16820, encoded by (bin_027_contig16_2810_3484_+) or (bin_027_contig16_3484_3780_+).
- an O6-methylguanine in DNA + a [protein]-L-cysteine → a guanine in DNA + a [protein]-S-methyl-L-cysteine in the cytosol. 6-O-methylguanine-DNA methyltransferase, encoded by bin_027_contig26_152035_152532_+.
- an O4-methylthymine in DNA + a [protein]-L-cysteine ⇌ a thymine in DNA + a [protein]-S-methyl-L-cysteine in the cytosol. RXN-17824, encoded by bin_027_contig26_152035_152532_+.
- UDP + a reduced thioredoxin → dUDP + an oxidized thioredoxin + H2O in the cytosol. UDPREDUCT-RXN, encoded by (bin_027_contig12_13843_14889_-) or (bin_027_contig12_15045_15980_-) or (bin_027_contig20_258334_260613_-) or (bin_027_contig20_257121_258251_-) or (bin_027_contig12_12864_13826_-).
- a ribonucleoside diphosphate + a reduced thioredoxin → a 2'-deoxyribonucleoside 5'-diphosphate + an oxidized thioredoxin + H2O in the cytosol. ADPREDUCT-RXN, encoded by (bin_027_contig12_13843_14889_-) or (bin_027_contig12_15045_15980_-) or (bin_027_contig20_258334_260613_-) or (bin_027_contig20_257121_258251_-) or (bin_027_contig12_12864_13826_-).
- a [3-mercaptopyruvate sulfurtransferase]-S-sulfanyl-L-cysteine + a reduced thioredoxin → a [3-mercaptopyruvate sulfurtransferase]-L-cysteine + hydrogen sulfide + an oxidized thioredoxin in the cytosol. RXN-18703, no gene assigned.
- 2-oxo-3-sulfanylpropanoate + a [3-mercaptopyruvate sulfurtransferase]-L-cysteine → a [3-mercaptopyruvate sulfurtransferase]-S-sulfanyl-L-cysteine + pyruvate in the cytosol. RXN-18702, no gene assigned.
- 2 glutathione + an organic hydroperoxide → glutathione disulfide + H2O + an alcohol in the cytosol. RXN-20693, encoded by (bin_027_contig7_83768_84502_-) or (bin_027_contig20_39982_40446_-).
- glutathione + 2,2-dichloroacetate → S-(2-chlorocarboxymethyl)-glutathione + chloride + H+ in the cytosol. RXN-19611, encoded by (bin_027_contig15_55919_56551_+) or (bin_027_contig28_32027_32920_-) or (bin_027_contig35_17010_17612_+).
- S-(2-chlorocarboxymethyl)-glutathione + H2O → glyoxylate + glutathione + chloride + H+ in the cytosol. RXN-19612, no gene assigned.
- 2,3,6-trichlorohydroquinone + glutathione → 2,6-dichloro-3-(glutathion-S-yl)-hydroquinone + chloride in the cytosol. RXN-18407, encoded by (bin_027_contig15_55919_56551_+) or (bin_027_contig28_32027_32920_-) or (bin_027_contig35_17010_17612_+).
- 2,6-dichloro-3-(glutathion-S-yl)-hydroquinone + glutathione → H+ + 2,6-dichlorohydroquinone + glutathione disulfide in the cytosol. RXN-18403, encoded by bin_027_contig28_32027_32920_-.
- 2,3,5,6-tetrachlorohydroquinone + glutathione + H+ → 2,3,5-trichloro-6-(glutathion-S-yl)-hydroquinone + chloride in the cytosol. RXN-18405, encoded by (bin_027_contig15_55919_56551_+) or (bin_027_contig28_32027_32920_-) or (bin_027_contig35_17010_17612_+).
- 2,3,5-trichloro-6-(glutathion-S-yl)-hydroquinone + glutathione → 2,3,6-trichlorohydroquinone + glutathione disulfide + H+ in the cytosol. RXN-18406, encoded by bin_027_contig28_32027_32920_-.
- 2,3,6-trichlorohydroquinone + 2 glutathione → 2,6-dichlorohydroquinone + chloride + glutathione disulfide + H+ in the cytosol. glutathione transferase, encoded by bin_027_contig28_32027_32920_-.
- 2,3,5,6-tetrachlorohydroquinone + 2 glutathione → 2,3,6-trichlorohydroquinone + chloride + glutathione disulfide in the cytosol. glutathione transferase, encoded by bin_027_contig28_32027_32920_-.
- S-sulfanylglutathione + sulfite + H+ ⇌ glutathione + thiosulfate in the cytosol. RXN-19040, encoded by (bin_027_contig43_45552_46394_+) or (bin_027_contig7_35164_35679_+).
- D-glyceraldehyde 3-phosphate + phosphate + NAD(P)+ ⇌ 3-phospho-D-glyceroyl phosphate + NAD(P)H + H+ in the cytosol. glyceraldehyde-3-phosphate dehydrogenase (NAD(P)+) (phosphorylating), encoded by (bin_027_contig44_53510_53956_+) or (bin_027_contig44_52934_53425_+).
- 3-phospho-D-glyceroyl phosphate + NADPH + H+ → D-glyceraldehyde 3-phosphate + phosphate + NADP+ in the cytosol. D-Glyceraldehyde-3-phosphate:NADP+ oxidoreductase(phosphorylating), no gene assigned.
- (6R)-L-erythro-6,7-dihydrobiopterin + NAD(P)H + H+ → (6R)-L-erythro-5,6,7,8-tetrahydrobiopterin + NAD(P)+ in the cytosol. 6,7-dihydropteridine reductase, encoded by bin_027_contig43_59160_60347_+.
- 3,6-anhydro-α-L-galactopyranose + NAD(P)+ + H2O → 3,6-anhydro-L-galactonate + NAD(P)H + 2 H+ in the cytosol. RXN-18853, encoded by bin_027_contig28_99215_100675_-.
- 2 nitric oxide + 2 dioxygen + NAD(P)H → 2 nitrate + NAD(P)+ + H+ in the cytosol. nitric oxide, NAD(P)H2:oxygen oxidoreductase, encoded by bin_027_contig43_59160_60347_+.
- 3,6-anhydro-L-galactofuranose + H2O + NAD(P)+ → 3,6-anhydro-L-galactonate + NAD(P)H + 2 H+ in the cytosol. RXN-15892, no gene assigned.
- glyoxal + NAD(P)H + H+ → glycolaldehyde + NAD(P)+ in the cytosol. aryl-alcohol dehydrogenase (NADP+), encoded by bin_027_contig43_159746_160645_-.
- D-glycerate + NAD(P)+ ⇌ hydroxypyruvate + NAD(P)H + H+ in the cytosol. D-Glycerate:NADP+ 2-oxidoreductase, encoded by (bin_027_contig43_13197_13643_-) or (bin_027_contig43_13708_14121_-).
- D-glycerate + NAD+ ⇌ H+ + hydroxypyruvate + NADH in the cytosol. D-Glycerate:NADP+ 2-oxidoreductase, encoded by bin_027_contig28_70009_70992_+.
- D-glycerate + NADP+ ⇌ H+ + hydroxypyruvate + NADPH in the cytosol. hydroxypyruvate reductase (NADP+), encoded by (bin_027_contig43_13197_13643_-) or (bin_027_contig43_13708_14121_-).
- nitrate [cytosol] + 2 H+ [cytosol] + a menaquinol [cytosol] → nitrite [cytosol] + H2O [cytosol] + a menaquinone [cytosol] + 2 H+ [extracellular]. RXN0-3501.cp, encoded by (bin_027_contig44_13261_17001_-) or (bin_027_contig44_10366_11046_-) or (bin_027_contig44_11729_13264_-).
- (S)-dihydroorotate + a menaquinone → orotate + a menaquinol in the cytosol. RXN0-6554, encoded by bin_027_contig19_27416_28513_+.
- (S)-malate + a menaquinone ⇌ oxaloacetate + a menaquinol in the cytosol. RXNI-3, encoded by bin_027_contig35_17718_19352_-.
- 2 a menaquinol [cytosol] + 4 H+ [cytosol] + dioxygen [cytosol] → 2 a menaquinone [cytosol] + 4 H+ [extracellular] + 2 H2O [cytosol]. cytochrome aa3-600 oxidase, encoded by (bin_027_contig26_140486_141556_+) or (bin_027_contig26_142068_142463_+) or (bin_027_contig20_116226_117272_+) or (bin_027_contig26_142510_143205_+) or (bin_027_contig20_114719_116209_+) or (bin_027_contig26_141574_142053_+).
- a menaquinone + 2 H+ + 2 e- → a menaquinol in the cytosol. TRANS-RXN0-234, no gene assigned.
- a menaquinol [cytosol] + nitrate [extracellular] → a menaquinone [cytosol] + nitrite [extracellular] + H2O [extracellular]. RXN-16471, encoded by (bin_027_contig44_13261_17001_-) or (bin_027_contig44_10366_11046_-) or (bin_027_contig44_11729_13264_-).
- a menaquinone [cytosol] + 2 H+ [extracellular] + 2 e- [cytosol] → a menaquinol [cytosol]. TRANS-RXN0-234, no gene assigned.
- oxaloacetate + GTP ⇌ CO2 + phosphoenolpyruvate + GDP in the cytosol. phosphoenolpyruvate carboxykinase, encoded by (bin_027_contig7_76866_77666_-) or (bin_027_contig7_75491_76795_-) or (bin_027_contig7_75018_75491_-).
- oxaloacetate + ITP ⇌ CO2 + phosphoenolpyruvate + IDP in the cytosol. phosphoenolpyruvate carboxykinase, encoded by (bin_027_contig7_76866_77666_-) or (bin_027_contig7_75491_76795_-) or (bin_027_contig7_75018_75491_-).
- UDP-N-acetyl-α-D-glucosamine + phosphoenolpyruvate ⇌ UDP-N-acetyl-α-D-glucosamine-enolpyruvate + phosphate in the cytosol. Phosphoenolpyruvate:UDP-N-acetyl-D-glucosamine, encoded by (bin_027_contig21_30326_31603_-) or (bin_027_contig9_72743_73171_+) or (bin_027_contig9_73213_74019_+).
- NADP+ + UDP-N-acetyl-α-D-muramate ⇌ H+ + NADPH + UDP-N-acetyl-α-D-glucosamine-enolpyruvate in the cytosol. UDP-N-acetylmuramate:NADP+ oxidoreductase, encoded by bin_027_contig11_466_1503_+.
- phosphoenolpyruvate + a [PTS enzyme I]-L-histidine → pyruvate + a [PTS enzyme I]-Nπ-phospho-L-histidine in the cytosol. RXN-17354, no gene assigned.
- a [PTS enzyme I]-Nπ-phospho-L-histidine + an [HPr]-L-histidine → a [PTS enzyme I]-L-histidine + an [HPr protein]-Nπ-phospho-L-histidine in the cytosol. RXN-17355, no gene assigned.
- an [HPr protein]-Nπ-phospho-L-histidine [cytosol] + N-Acetyl-D-glucosamine [extracellular] → an [HPr]-L-histidine [cytosol] + N-acetyl-D-glucosamine 6-phosphate [cytosol]. TRANS-RXN-167, encoded by (bin_027_contig26_105379_106791_+) or (bin_027_contig26_106812_107420_+).
- phosphoenolpyruvate + an [HPr]-L-histidine → pyruvate + an [HPr protein]-Nπ-phospho-L-histidine in the cytosol. phosphoenolpyruvate-protein phosphotransferase, encoded by (bin_027_contig20_77883_79610_-) or (bin_027_contig20_79768_80025_-).
- an [HPr protein]-Nπ-phospho-L-histidine [cytosol] + N-acetyl-β-D-glucosamine [extracellular] → N-acetyl-β-D-glucosamine 6-phosphate [cytosol] + an [HPr]-L-histidine [cytosol]. RXN-15185, encoded by (bin_027_contig26_105379_106791_+) or (bin_027_contig26_106812_107420_+).
- phosphoenolpyruvate + an [HPr]-L-histidine → an [HPr protein]-Nπ-phospho-L-histidine + pyruvate in the cytosol. RXN-21080, no gene assigned.
- an [HPr protein]-Nπ-phospho-L-histidine [cytosol] + N-acetyl-α-D-glucosamine [extracellular] → N-acetyl-α-D-glucosamine 6-phosphate [cytosol] + an [HPr]-L-histidine [cytosol]. RXN-15184, encoded by (bin_027_contig26_105379_106791_+) or (bin_027_contig26_106812_107420_+).
- an [HPr protein]-Nπ-phospho-L-histidine + dihydroxyacetone → an [HPr]-L-histidine + glycerone phosphate in the cytosol. RXN0-7169, no gene assigned.
- an [HPr protein]-Nπ-phospho-L-histidine [cytosol] + galactitol [extracellular] → galactitol 1-phosphate [cytosol] + an [HPr]-L-histidine [cytosol]. TRANS-RXN-161, encoded by (bin_027_contig43_139226_139507_-) or (bin_027_contig43_137406_137861_-).
- oxaloacetate + 2 H+ + 2 e- → (S)-malate in the cytosol. RXN-16329, no gene assigned.
- orotate + 2 H+ + 2 e- → (S)-dihydroorotate in the cytosol. RXN0-6490, no gene assigned.
- a ubiquinone + (S)-dihydroorotate → a ubiquinol + orotate in the cytosol. dihydroorotate dehydrogenase, encoded by bin_027_contig19_27416_28513_+.
- 2 a ubiquinol [cytosol] + dioxygen [cytosol] + 8 H+ [cytosol] → 2 a ubiquinone [cytosol] + 8 H+ [extracellular] + 2 H2O [cytosol]. RXN-21817, encoded by (bin_027_contig1_6904_7851_-) or (bin_027_contig1_4303_4917_-) or (bin_027_contig1_4917_6257_-) or (bin_027_contig1_6337_6900_-) or (bin_027_contig1_3974_4303_-).
- a ubiquinone [cytosol] + 2 H+ [extracellular] + 2 e- [cytosol] → a ubiquinol [cytosol]. RXN0-5244, no gene assigned.
- a ubiquinol [cytosol] + nitrate [extracellular] → a ubiquinone [cytosol] + nitrite [extracellular] + H2O [extracellular]. nitrate reductase, encoded by (bin_027_contig44_13261_17001_-) or (bin_027_contig44_10366_11046_-) or (bin_027_contig44_11729_13264_-).
- a ubiquinone + 2 H+ + 2 e- → a ubiquinol in the cytosol. RXN0-5244, no gene assigned.
- ammonium + 2 H2O + 3 NAD+ ⇌ nitrite + 3 NADH + 5 H+ in the cytosol. ammonium-hydroxide:NADP+ oxidoreductase, encoded by (bin_027_contig44_18922_19329_-) or (bin_027_contig44_18585_18728_-) or (bin_027_contig44_20882_21529_-) or (bin_027_contig44_19326_20852_-).
- nitrate + 2 H+ + 2 e- → nitrite + H2O in the cytosol. RXN0-6370, no gene assigned.
- 4 H+ [extracellular] + dioxygen [extracellular] + 2 a plastoquinol [cytosol] → 4 H+ [cytosol] + 2 H2O [extracellular] + 2 a plastoquinone [cytosol]. RXN1YI0-23, no gene assigned.
- succinate [extracellular] + a plastoquinone [cytosol] → fumarate [extracellular] + a plastoquinol [cytosol]. succinate dehydrogenase (ubiquinone), encoded by (bin_027_contig26_130025_130414_+) or (bin_027_contig26_131262_132521_+) or (bin_027_contig26_130756_131217_+) or (bin_027_contig26_132539_133252_+).
- fumarate [extracellular] + 2 H+ [extracellular] + 2 e- [cytosol] → succinate [extracellular]. RXN1YI0-24, no gene assigned.
- H+ [extracellular] + NADH [extracellular] + a plastoquinone [cytosol] → NAD+ [extracellular] + a plastoquinol [cytosol]. NAD(P)H dehydrogenase (quinone), encoded by (bin_027_contig9_5112_5663_+) or (bin_027_contig44_23999_24853_-) or (bin_027_contig27_2427_2906_-) or (bin_027_contig15_18316_18795_-).
- a plastoquinone [cytosol] + 2 e- [cytosol] + 2 H+ [extracellular] → a plastoquinol [cytosol]. RXN-12648, no gene assigned.
- a [disulfide-bond carrier protein] carrying a disulfide bond + a protein with reduced L-cysteine residues → a [disulfide-bond carrier protein] with reduced L-cysteine residues + a protein with a disulfide bond in the cytosol. protein-disulfide reductase, encoded by (bin_027_contig44_83328_84032_+) or (bin_027_contig20_192199_192657_+) or (bin_027_contig40_61757_62131_+) or (bin_027_contig7_2821_3447_+) or (bin_027_contig26_46883_47740_-) or (bin_027_contig12_3614_4033_-) or (bin_027_contig7_35699_35953_+).
- a [protein] N-terminal-formyl-L-methionine + H2O ⇌ an N-terminal L-methionyl-[protein] + formate in the cytosol. Formyl-L-methionyl peptide amidohydrolase, encoded by bin_027_contig32_7858_8370_+.
- formate + 2 an oxidized ferredoxin [iron-sulfur] cluster → CO2 + H+ + 2 a reduced ferredoxin [iron-sulfur] cluster in the cytosol. FDH-H, no gene assigned.
- H2 + 2 an oxidized ferredoxin [iron-sulfur] cluster ⇌ 2 a reduced ferredoxin [iron-sulfur] cluster + 2 H+ in the cytosol. hydrogenase, no gene assigned.
- (E)-4-hydroxy-3-methylbut-2-en-1-yl diphosphate + 2 an oxidized ferredoxin [iron-sulfur] cluster + H2O ⇌ 2-C-methyl-D-erythritol-2,4-cyclodiphosphate + 2 a reduced ferredoxin [iron-sulfur] cluster + H+ in the cytosol. (E)-4-hydroxy-3-methylbut-2-en-1-yl-diphosphate:oxidized ferredoxin oxidoreductase, encoded by bin_027_contig43_40432_41553_-.
- an L-cysteinyl-[tRNACys] + H2O ⇌ L-cysteine + a tRNACys + H+ in the cytosol. aminoacyl-tRNA hydrolase, encoded by (bin_027_contig13_12873_13292_-) or (bin_027_contig30_6139_6558_-) or (bin_027_contig14_11991_12440_-).
- menaquinone-9 [cytosol] + 2 H+ [extracellular] + 2 e- [cytosol] → menaquinol-9 [cytosol]. RXN-21413, no gene assigned.
- glutaramate + H2O → glutarate + ammonium in the cytosol. RXN-21417, encoded by (bin_027_contig12_29329_29598_-) or (bin_027_contig12_28826_29332_-) or (bin_027_contig40_38278_38736_+) or (bin_027_contig40_37959_38354_+).
- glutarate semialdehyde + NADP+ + H2O ⇌ glutarate + NADPH + 2 H+ in the cytosol. RXN-8182, encoded by bin_027_contig28_56158_57534_+.
- 2-oxosuccinamate + H2O → oxaloacetate + ammonium in the cytosol. 2-Oxosuccinamate amidohydrolase, encoded by (bin_027_contig12_29329_29598_-) or (bin_027_contig12_28826_29332_-) or (bin_027_contig40_38278_38736_+) or (bin_027_contig40_37959_38354_+).
- ATP [cytosol] + Mg2+ [extracellular] + H2O [cytosol] → ADP [cytosol] + Mg2+ [cytosol] + phosphate [cytosol] + H+ [cytosol]. Magnesium (Mg+2) ABC transporter (ubtake, periplasm), encoded by (bin_027_contig14_77514_79280_+) or (bin_027_contig14_76522_77580_+).
- L-threonine → 2-oxobutanoate + ammonium in the cytosol. L-threonine ammonia-lyase, encoded by (bin_027_contig35_8431_8589_+) or (bin_027_contig35_9040_9978_+) or (bin_027_contig35_8636_9028_+).
- 2 (Z,Z)-bilirubin-IX α + dioxygen → 2 (Z,Z)-biliverdin-IX α + 2 H2O in the cytosol. Bilirubin:oxygen oxidoreductase, encoded by (bin_027_contig14_68634_69773_-) or (bin_027_contig14_69800_70279_-).
- α-D-ribofuranose ⇌ β-D-ribofuranose in the cytosol. RXN-14904, no gene assigned.
- β-D-ribofuranose ⇌ aldehydo-D-ribose in the cytosol. ribose pyranase, no gene assigned.
- aldehydo-D-ribose ⇌ D-ribopyranose in the cytosol. RXN-14883, no gene assigned.
- aldehydo-D-ribose ⇌ D-ribofuranose in the cytosol. RXN-14882, no gene assigned.
- D-ribofuranose + ATP → D-ribofuranose 5-phosphate + ADP + H+ in the cytosol. ATP:D-ribose 5-phosphotransferase, encoded by bin_027_contig26_37572_38873_+.
- an [RNA]-3'-ribonucleoside-2',3'-cyclophosphate + H2O → an [RNA]-3'-ribunucleoside-2'-phosphate + H+ in the cytosol. RXN-15952, encoded by bin_027_contig14_58744_59097_+.
- wound RNA + ATP + H2O → an unwound RNA + ADP + phosphate + H+ in the cytosol. ATP phosphohydrolase (protein-secreting), encoded by (bin_027_contig26_180590_181747_+) or (bin_027_contig43_104919_105635_+) or (bin_027_contig14_56217_58664_-) or (bin_027_contig43_105629_106264_+).
- seleno-L-homocysteine + 5-methyltetrahydropteroyl tri-L-glutamate → L-selenomethionine + tetrahydropteroyl tri-L-glutamate in the cytosol. RXN-12730, encoded by bin_027_contig43_18105_19130_+.
- a D-hexose + ATP → D-hexose 6-phosphate + ADP + H+ in the cytosol. hexokinase, encoded by (bin_027_contig20_102552_103004_+) or (bin_027_contig20_102043_102555_+).
- caldariellaquinone + 2 H+ + 2 e- → caldariellaquinol in the cytosol. RXN-14451, no gene assigned.
- a uridine in tRNA + NADPH + H+ → a 5,6-dihydrouridine in tRNA + NADP+ in the cytosol. dihydrouridine synthase, encoded by (bin_027_contig9_15791_16756_-) or (bin_027_contig26_181752_182699_+).
- H+ + (S)-2,3,4,5-tetrahydrodipicolinate + H2O ⇌ L-α-amino-ε-keto-pimelate in the cytosol. rxn03012, no gene assigned.
- NADH + H2O → (R)-NADHX in the cytosol. RXN-12754, no gene assigned.
- ubiquinone-6 + 2 H+ + 2 e- → ubiquinol-6 in the cytosol. RXN0-5244-yeast, no gene assigned.
- 3-phenyl-2-oxopropanoate ⇌ enol-phenylpyruvate in the cytosol. Phenylpyruvate keto-enol-isomerase, no gene assigned.
- taurine [extracellular] + ATP [cytosol] + H2O [cytosol] → taurine [cytosol] + ADP [cytosol] + phosphate [cytosol] + H+ [cytosol]. Taurine-ABC transport, encoded by bin_027_contig43_161871_162650_+.
- H+ + 2-iminoacetate + H2O → glyoxylate + ammonium in the cytosol. RXN-13329, no gene assigned.
- 2-keto-L-gulonate + NADP+ ⇌ 2,5-didehydro-D-gluconate + NADPH + H+ in the cytosol. 2-dehydro-L-idonate:NADP+ 5-oxidoreductase, encoded by bin_027_contig43_159746_160645_-.
- dihydrogen phosphate ⇌ phosphate + H+ in the cytosol. RXN-22388, no gene assigned.
- ammonia + H+ ⇌ ammonium in the cytosol. RXN-11811, no gene assigned.
- a cathepsin X substrate + H2O → a peptide + an L-amino acid in the cytosol. cysteine-type carboxypeptidase, encoded by (bin_027_contig26_184166_185161_-) or (bin_027_contig19_15549_17393_+).
- S-adenosyl-L-methionine ⇌ (R)-S-adenosyl-L-methionine in the cytosol. RXN-20459, no gene assigned.
- 4-imidazolone-5-propanoate + H2O → formyl-L-isoglutamine in the cytosol. rxn11596, no gene assigned.
- formyl-L-isoglutamine + H2O → L-isoglutamine + formate in the cytosol. RXN-7592, no gene assigned.
- keto-D-fructose 6-phosphate ⇌ β-D-fructofuranose 6-phosphate in the cytosol. RXN-14812, no gene assigned.
- β-D-fructofuranose + ATP ⇌ H+ + β-D-fructofuranose 6-phosphate + ADP in the cytosol. ATP:D-fructose 6-phosphotransferase, encoded by bin_027_contig26_37572_38873_+.
- dioxygen + 4 H+ + 4 e- → 2 H2O in the cytosol. RXN0-5265, no gene assigned.
- Zn2+ [cytosol] + ATP [cytosol] + H2O [cytosol] → Zn2+ [extracellular] + ADP [cytosol] + phosphate [cytosol] + H+ [cytosol]. Zinc (Zn+2) ABC transporter, encoded by (bin_027_contig22_2002_2775_+) or (bin_027_contig22_2900_3127_+) or (bin_027_contig43_150487_151299_+) or (bin_027_contig43_149000_150382_+) or (bin_027_contig22_1088_1672_+).
- Cd2+ [cytosol] + ATP [cytosol] + H2O [cytosol] → Cd2+ [extracellular] + ADP [cytosol] + phosphate [cytosol] + H+ [cytosol]. cadmium transport out via ABC system, encoded by (bin_027_contig22_2002_2775_+) or (bin_027_contig22_2900_3127_+) or (bin_027_contig43_150487_151299_+) or (bin_027_contig43_149000_150382_+) or (bin_027_contig22_1088_1672_+).
- H+ [cytosol] → H+ [extracellular]. proton transport via diffusion (extracellular to periplasm), no gene assigned.
- NADPH + H2O → (R)-NADPHX in the cytosol. RXN-20456, no gene assigned.
- H2O + a protein → 2 a peptide + 2 H+ in the cytosol. 3.4.21.92-RXN, encoded by (bin_027_contig21_59881_60078_+) or (bin_027_contig9_44064_45440_-) or (bin_027_contig14_46122_47552_-) or (bin_027_contig21_60381_60965_+).
- α-D-glucose 6-phosphate ⇌ β-D-glucose 6-phosphate in the cytosol. alpha-D-Glucose 6-phosphate ketol-isomerase, no gene assigned.
- S-adenosyl-L-methionine + uridine2552 in 23S rRNA → a 2'-O-methyluridine2552 in 23S rRNA + S-adenosyl-L-homocysteine + H+ in the cytosol. 23S rRNA (uridine2552-2'-O)-methyltransferase, encoded by (bin_027_contig21_6486_6683_-) or (bin_027_contig9_98017_98490_+) or (bin_027_contig21_6016_6489_-) or (bin_027_contig9_97761_97982_+).
- 2-oxoglutaramate → 2-hydroxy-5-oxoproline in the cytosol. RXN-15651, no gene assigned.
- a 6,7-dihydropteridine → a 7,8-dihydropteridine in the cytosol. RXN-21230, no gene assigned.
- NADPH → 1,2-dihydro-β-NADP in the cytosol. RXN-16765, no gene assigned.
- hydrosulfide ⇌ S2- + H+ in the cytosol. RXN-22287, no gene assigned.
- NADPH + H2O → (S)-NADPHX in the cytosol. RXN-20457, no gene assigned.
- a tRNA precursor + H2O → mature tRNA + a single-stranded oligoribonucleotide in the cytosol. 3 tRNase, encoded by bin_027_contig35_48823_49599_+.
- D-glycerate + ATP ⇌ H+ + 2-phospho-D-glycerate + ADP in the cytosol. glycerate kinase, encoded by bin_027_contig9_5798_6943_-.
- a [protein]-Nπ-phospho-L-histidine + 2-phospho-D-glycerate ⇌ a [protein]-L-histidine + 2,3-diphospho-D-glycerate in the cytosol. RXN-15510, no gene assigned.
- a [protein]-L-histidine + 2,3-diphospho-D-glycerate ⇌ a [protein]-Nπ-phospho-L-histidine + 2/3-phospho-D-glycerate in the cytosol. RXN-15509, no gene assigned.
- a [protein]-Nπ-phospho-L-histidine + 2/3-phospho-D-glycerate ⇌ a [protein]-L-histidine + 2,3-diphospho-D-glycerate in the cytosol. RXN-15512, no gene assigned.
- a [protein]-L-histidine + 2,3-diphospho-D-glycerate ⇌ a [protein]-Nπ-phospho-L-histidine + 3-phospho-D-glycerate in the cytosol. RXN-15511, no gene assigned.
- a [protein]-L-histidine + ATP → a [protein]-N-phospho-L-histidine + ADP + H+ in the cytosol. 2.7.13.3-RXN, encoded by (bin_027_contig20_67835_68740_+) or (bin_027_contig18_11311_13500_+) or (bin_027_contig46_30631_31680_+) or (bin_027_contig16_6765_7436_+) or (bin_027_contig35_38521_39078_-) or (bin_027_contig20_67345_67755_+) or (bin_027_contig43_63746_64309_-) or (bin_027_contig43_62865_63731_-) or (bin_027_contig20_103780_105498_-) or (bin_027_contig18_10940_11287_+) or (bin_027_contig7_38918_40294_-) or (bin_027_contig20_265213_267630_+) or (bin_027_contig20_268415_271063_-) or (bin_027_contig20_264788_265216_+) or (bin_027_contig18_14153_17041_-) or (bin_027_contig16_7315_8178_+) or (bin_027_contig35_37219_38511_-).
- 1,4-dihydroxy-2-naphthoyl-CoA + H2O → H+ + 1,4-dihydroxy-2-naphthoate + CoA in the cytosol. rxn05023, encoded by (bin_027_contig9_78122_78541_-) or (bin_027_contig21_25822_26241_+).
- γ-L-glutamyl 5-phosphate → 5-oxo-L-proline + phosphate + H+ in the cytosol. RXN-19022, no gene assigned.
- S-adenosyl-L-methionine + adenine37 in tRNA1val → S-adenosyl-L-homocysteine + an N6-methyladenine37 in tRNA1val + H+ in the cytosol. S-adenosyl-L-methionine:tRNA1Val (adenine37-N6)-methyltransferase, encoded by bin_027_contig43_104079_104711_-.
- NADH + H2O → (S)-NADHX in the cytosol. RXN-12753, no gene assigned.
- 2-aminoprop-2-enoate + H2O → pyruvate + ammonium in the cytosol. 2-Aminoacrylate aminohydrolase, no gene assigned.
- D-glucono-1,5-lactone [extracellular] + 2 e- [cytosol] + 2 H+ [extracellular] → D-glucopyranose [extracellular]. RXN0-6372, no gene assigned.
- 2-dehydro-3-deoxy-D-octonate ⇌ 3-deoxy-α-D-manno-2-octulosonate in the cytosol. RXN-18392, no gene assigned.
- 2,3-dihydroxybenzoate + an aryl-carrier protein + ATP → a 2,3-dihydroxybenzoyl-[aryl-carrier protein] + AMP + diphosphate in the cytosol. RXN-19447, encoded by (bin_027_contig9_80186_81337_-) or (bin_027_contig9_81513_81794_-) or (bin_027_contig21_22569_23477_+) or (bin_027_contig21_23438_24196_+).
- (2,3-dihydroxybenzoyl)adenylate + an aryl-carrier protein → a 2,3-dihydroxybenzoyl-[aryl-carrier protein] + AMP + H+ in the cytosol. RXN-19446, no gene assigned.
- an N-terminal-L-methionyl-glycyl-[protein] + H2O → an N-terminal glycyl-[protein] + L-methionine in the cytosol. RXN-17875, encoded by bin_027_contig14_40923_41807_+.
- 2,3-dihydroxybenzoate + a holo-[DhbB aryl-carrier protein] + ATP → a 2,3-dihydroxybenzoyl-[DhbB aryl-carrier protein] + AMP + diphosphate in the cytosol. RXN-19450, encoded by (bin_027_contig9_80186_81337_-) or (bin_027_contig9_81513_81794_-) or (bin_027_contig21_22569_23477_+) or (bin_027_contig21_23438_24196_+).
- (2,3-dihydroxybenzoyl)adenylate + a holo-[DhbB aryl-carrier protein] → a 2,3-dihydroxybenzoyl-[DhbB aryl-carrier protein] + AMP + H+ in the cytosol. RXN-19449, no gene assigned.
- an N-terminal-L-methionyl-L-valyl-[protein] + H2O → an N-terminal L-valyl-[protein] + L-methionine in the cytosol. RXN-17878, encoded by bin_027_contig14_40923_41807_+.
- ATP [cytosol] + a ferric hydroxamate complex [extracellular] + H2O [cytosol] → ADP [cytosol] + phosphate [cytosol] + a ferric hydroxamate complex [cytosol] + H+ [cytosol]. ABC-11-RXN.cp, encoded by (bin_027_contig9_86189_86995_+) or (bin_027_contig26_160063_161538_-) or (bin_027_contig21_17480_18103_-).
- ATP [cytosol] + iron(III)-enterobactin complex [extracellular] + H2O [cytosol] → ADP [cytosol] + phosphate [cytosol] + iron(III)-enterobactin complex [cytosol] + H+ [cytosol]. ABC-10-RXN.cp, encoded by (bin_027_contig9_86189_86995_+) or (bin_027_contig26_160063_161538_-) or (bin_027_contig21_17480_18103_-).
- an N-terminal-L-methionyl-L-cysteinyl-[protein] + H2O → an N-terminal L-cysteinyl-[protein] + L-methionine in the cytosol. RXN-17874, encoded by bin_027_contig14_40923_41807_+.
- an N-terminal L-cysteinyl-[protein] + hydrogen peroxide → an N-terminal 3-sulfeno-L-alanyl-[protein] + H2O in the cytosol. RXN-17881, no gene assigned.
- an N-terminal 3-sulfeno-L-alanyl-[protein] + hydrogen peroxide → an N-terminal 3-sulfino-L-alanyl-[protein] + H2O in the cytosol. RXN-17882, no gene assigned.
- an N-terminal 3-sulfino-L-alanyl-[protein] + hydrogen peroxide → an N-terminal 3-sulfo-L-alanyl-[protein] + H2O + H+ in the cytosol. RXN-17883, no gene assigned.
- ATP [cytosol] + iron(III) dicitrate [extracellular] + H2O [cytosol] → ADP [cytosol] + phosphate [cytosol] + iron(III) dicitrate [cytosol] + H+ [cytosol]. Fe(III)dicitrate-ABC transport, encoded by (bin_027_contig9_86189_86995_+) or (bin_027_contig26_160063_161538_-) or (bin_027_contig21_17480_18103_-).
- an N-terminal-L-methionyl-L-threonyl-[protein] + H2O → an N-terminal L-threonyl-[protein] + L-methionine in the cytosol. RXN-17877, encoded by bin_027_contig14_40923_41807_+.
- 4 H+ [cytosol] → 4 H+ [extracellular]. vectoral H+ export, no gene assigned.
- an N-terminal-L-methionyl-L-alanyl-[protein] + H2O → an N-terminal L-alanyl-[protein] + L-methionine in the cytosol. RXN-17873, encoded by bin_027_contig14_40923_41807_+.
- ATP [cytosol] + an oligomycin [cytosol] + H2O [cytosol] → ADP [cytosol] + phosphate [cytosol] + an oligomycin [extracellular]. ABC-type xenobiotic transporter, encoded by (bin_027_contig26_14598_15134_+) or (bin_027_contig26_13345_14538_+) or (bin_027_contig19_2477_4225_+).
- a peptide with an N-terminal L-methionine + H2O → L-methionine + a peptide in the cytosol. L-methionine aminopeptidase, encoded by bin_027_contig14_40923_41807_+.
- ATP [cytosol] + cefoperazone [cytosol] + H2O [cytosol] → ADP [cytosol] + cefoperazone [extracellular] + phosphate [cytosol] + H+ [cytosol]. ABC-type xenobiotic transporter, encoded by (bin_027_contig26_14598_15134_+) or (bin_027_contig26_13345_14538_+) or (bin_027_contig19_2477_4225_+).
- an N-terminal-L-methionyl-L-seryl-[protein] + H2O → an N-terminal L-seryl-[protein] + L-methionine in the cytosol. RXN-17876, encoded by bin_027_contig14_40923_41807_+.
- an N-acetyl-β-D-hexosaminide + H2O → an N-acetyl-β-D-hexosamine + an alcohol in the cytosol. 3.2.1.52-RXN, encoded by (bin_027_contig16_31670_31972_-) or (bin_027_contig16_30928_31644_-) or (bin_027_contig26_112532_113854_+) or (bin_027_contig26_111199_111588_+) or (bin_027_contig26_111621_112286_+).
- 4-amino-4-deoxy-α-L-arabinopyranosyl ditrans,octacis-undecaprenyl phosphate + lipid IVA (E. coli) → lipid IIA + di-trans,octa-cis-undecaprenyl phosphate in the cytosol. 4-amino-4-deoxy-L-arabinose lipid A transferase, encoded by (bin_027_contig20_70783_71145_-) or (bin_027_contig20_69608_69802_-).
- a 1-palmitoyl-2-acyl-sn-glycero-3-phosphocholine + lipid IIA → a 1-lysophosphatidylcholine + lipid IIB in the cytosol. RXN-16274, encoded by bin_027_contig26_75550_76122_+.
- a peptidoglycan (L. plantarum) + H2O → a peptidoglycan with N-acetyl-β-D-glucosamine at the reducing end (L. plantarum) + a peptidoglycan with N-acetylmuramoyl-pentadepsipeptide at the non-reducing end (L. plantarum) in the cytosol. RXN-22612, encoded by (bin_027_contig16_31670_31972_-) or (bin_027_contig16_30928_31644_-) or (bin_027_contig26_112532_113854_+) or (bin_027_contig26_111199_111588_+) or (bin_027_contig26_111621_112286_+).
- L-glutamine ⇌ D-glutamine in the cytosol. amino-acid racemase, encoded by bin_027_contig7_89470_90318_+.
- a peptidoglycan + H2O → a peptidoglycan with N-acetyl-β-D-glucosamine at the reducing end + a peptidoglycan with N-acetylmuramoyl-pentapeptide at the non-reducing end in the cytosol. RXN-22591, encoded by (bin_027_contig16_31670_31972_-) or (bin_027_contig16_30928_31644_-) or (bin_027_contig26_112532_113854_+) or (bin_027_contig26_111199_111588_+) or (bin_027_contig26_111621_112286_+).